allOutput (diCenzo-GC/S_meliloti_pSymA_swapping): L-idonate degradation
Organism: an organism or community that the file does not name
3 reactions and 2 genes.
The model file names no subsystems; reactions are grouped by the subsystem or pathway that their identifiers have in BiGG, VMH, KEGG or MetaCyc, so a group may be only a fragment of its pathway.

reaction | equation | compartment | EC | gene rule | PMID
rxn01278_c0: D-Gluconate:NADP+ 5-oxidoreductase | NADP + GLCN <=> NADPH + H+ + 5-Dehydrogluconate | cytosol | 1.1.1.69 | Annotation_Ak83.CDS.9817 | -
rxn03953_c0: L-Idonate:NAD oxidoreductase | NAD + L-Idonate <=> NADH + H+ + 5-Dehydrogluconate | cytosol | 1.1.1.264, 1.1.1.366 | Annotation_Ak83.CDS.9220 | -
rxn03954_c0: L-Idonate:NADP oxidoreductase | NADP + L-Idonate <=> NADPH + H+ + 5-Dehydrogluconate | cytosol | 1.1.1.128, 1.1.1.264 | Annotation_Ak83.CDS.9220 | -